Reactions with no subsystem in Streptococcus dysgalactiae subsp equisimilis AC 2713
Subsystem of AGORA2 Streptococcus dysgalactiae subsp equisimilis AC 2713, a genome-scale metabolic model of Streptococcus dysgalactiae subsp equisimilis AC 2713, version 2.01. It holds 15 reactions and 18 genes.

reaction | equation | compartment | EC | gene rule | PMID
ATPS4: ATP synthase (four protons for one ATP) | ADP [cytosol] + 4 H+ [extracellular space] + phosphate [cytosol] -> ATP [cytosol] + H2O [cytosol] + 3 H+ [cytosol] | several | 3.6.3.14 | SDSE_RS14210 and unknown genes and SDSE_RS14215 and unknown gene and (SDSE_RS14220 or I6H74_RS05285 [WP_003050138.1]) and SDSE_RS14200 and unknown gene and SDSE_RS14205 | -
CYTBD: cytochrome oxidase bd (ubiquinol-8: 2 protons) | 2 H+ [cytosol] + 0.5 O2 [cytosol] + Ubiquinol-8 [cytosol] -> H2O [cytosol] + 2 H+ [extracellular space] + Ubiquinone-8 [cytosol] | several | 1.10.3.14 | 759913.3.82_17.peg or 759913.3.83_19.peg | -
FE2DH: Fe2 NAD oxidoreductase | 2 Fe2+ + H+ + NAD+ <-> 2 Fe3+ + NADH | cytosol | - | SDSE_RS18205 | -
bio1 | 0.0079397 10-Formyltetrahydrofolate + 0.0079397 2-Demethylmenaquinone 8 + 0.0079397 5-Methyltetrahydrofolate + 0.0079397 acyl carrier protein + 0.0018061 Peptidoglycan polymer (n subunits) + 0.0079397 Adenosylcobalamin + 0.0018061 Anteisoheptadecanoyllipoteichoic acid (n=24), linked, unsubstituted + 0.0018061 Anteisoheptadecanoyllipoteichoic acid (n=24), linked, N-acetyl-D-glucosamine + 0.0018061 Anteisoheptadecanoyllipoteichoic acid (n=24), linked, D-alanine substituted + 0.0018061 Anteisoheptadecanoyllipoteichoic acid (n=24), linked, glucose substituted + 0.26756 L-alanine + 0.0079397 S-Adenosyl-L-methionine + 0.1934 L-arginine + 0.14833 L-asparagine + 0.14833 L-aspartate + 41.2914 ATP + 0.0079397 calcium(2+) + 0.0079397 Chloride + 0.0085871 cardiolipin (tetraoctadecanoyl, n-C18:0) + 0.0085871 cardiolipin (14-methyl-hexadecanoyl, anteiso-C17) + 0.0085871 cardiolipin (15-methyl-hexadecanoyl, iso-C17) + 0.0079397 CoA + 0.0079397 Co2+ + 0.026124 CTP + 0.0079397 Cu2+ + 0.056954 L-cysteine + 0.01626 dATP + 0.010616 dCTP + 0.010616 dGTP + DNA replication + 0.01626 dTTP + 0.0079397 FAD + 0.0079397 Fe2+ + 0.0079397 Fe3+ + 0.261 L-glutamine + 0.261 L-glutamate + 0.40933 Glycine + 0.0018061 glycerol teichoic acid (n=45), linked, unsubstituted + 0.0018061 glycerol teichoic acid (n=45), linked, D-ala substituted + 0.0018061 glycerol teichoic acid (n=45), linked, glucose substituted + 0.0079397 Reduced glutathione + 0.042403 GTP + 41.257 H+ + 0.081948 L-histidine + 0.0018061 Isoheptadecanoyllipoteichoic acid (n=24), linked, unsubstituted + 0.0018061 Isoheptadecanoyllipoteichoic acid (n=24), linked, N-acetyl-D-glucosamine + 0.0018061 Isoheptadecanoyllipoteichoic acid (n=24), linked, D-alanine substituted + 0.0018061 Isoheptadecanoyllipoteichoic acid (n=24), linked, glucose substituted + 0.27043 L-isoleucine + 0.0079397 potassium + 0.34746 L-leucine + 0.3237 L-lysine + 0.1135 L-methionine + 0.0079397 magnesium + 0.0079397 Mn2+ + 0.0079397 Menaquinone 8 + 0.0079397 NAD+ + 0.0079397 NADP+ + 0.0085871 phosphatidylethanolamine (dioctadecanoyl, n-C18:0) + 0.0085871 Phosphatidylethanolamine (14-methyl-hexadecanoyl, anteiso-C17) + 0.0085871 Phosphatidylethanolamine (15-methyl-hexadecanoyl, iso-C17) + 0.0085871 Phosphatidylglycerol (dioctadecanoyl, n-C18:0) + 0.0085871 Phosphatidylglycerol (14-methyl-hexadecanoyl, anteiso-C17) + 0.0085871 Phosphatidylglycerol (15-methyl-hexadecanoyl, iso-C17) + 0.17619 L-phenylalanine + 0.0079397 Protoheme + 0.16103 L-proline + Protein biosynthesis + 0.0079397 Putrescine + 0.0079397 Pyridoxal 5-phosphate + 0.0079397 Ubiquinone-8 + 0.0079397 Riboflavin + RNA transcription + 0.21675 L-serine + 0.0079397 Siroheme + 0.0079397 sulfate + 0.0079397 Spermidine + 0.0018061 Stearoyllipoteichoic acid (n=24), linked, unsubstituted + 0.0018061 Stearoyllipoteichoic acid (n=24), linked, N-acetyl-D-glucosamine + 0.0018061 Stearoyllipoteichoic acid (n=24), linked, D-alanine substituted + 0.0018061 Stearoyllipoteichoic acid (n=24), linked, glucose substituted + 0.0018061 minor teichoic acid (acetylgalactosamine glucose phosphate, n=30) + 0.0079397 5,6,7,8-Tetrahydrofolate + 0.0079397 Thiamine diphosphate + 0.18684 L-threonine + 0.054496 L-tryptophan + 0.11104 L-tyrosine + 0.0018061 Undecaprenyl diphosphate + 0.028225 UTP + 0.30772 L-valine + 0.0079397 Zinc -> 0.0072242 Peptidoglycan polymer (n-1 subunits) + 41.257 ADP + 0.0079397 apoprotein + Produced biomass + 0.0079397 Cobinamide + 0.0079397 5,6-Dimethylbenzimidazole + 45.354 H2O + 41.2491 phosphate + 0.1849 Diphosphate | cytosol | - | - | -
FLVRx: flavin reductase (NAD) | H+ + NADH + Riboflavin -> NAD+ + Reduced riboflavin | cytosol | 1.5.1.36, 1.5.1.41 | SDSE_RS18060 | -
FRDOr: ferredoxin oxidoreductase | Reduced ferredoxin + NADP+ <-> Oxidized ferredoxin + H+ + NADPH | cytosol | 1.18.1.2 | I6H74_RS05670 [WP_003062210.1] | -
HYD1: hydrogenase (ubiquinone-8: 2 protons) | Hydrogen [cytosol] + 2 H+ [cytosol] + Ubiquinone-8 [cytosol] -> 2 H+ [extracellular space] + Ubiquinol-8 [cytosol] | several | 1.12.99.6 | unknown genes and (SDSE_RS11220 or I6H74_RS01010 [WP_003055299.1]) and unknown genes | -
NADH5: NADH dehydrogenase (ubiquinone-8 ) | H+ + NADH + Ubiquinone-8 -> NAD+ + Ubiquinol-8 | cytosol | 1.6.5.3 | WP_003059590.1 or WP_014611922.1 or SDSE_RS11215 | -
NADH6: NADH dehydrogenase (ubiquinone-8 & 3.5 protons) | 4.5 H+ [cytosol] + NADH [cytosol] + Ubiquinone-8 [cytosol] -> 3.5 H+ [extracellular space] + NAD+ [cytosol] + Ubiquinol-8 [cytosol] | several | 1.6.5.3 | nox [WP_003056153.1] | -
NADH8: NADH dehydrogenase (demethylmenaquinone-8 & 2.8 protons) | 2-Demethylmenaquinone 8 [cytosol] + 3.8 H+ [cytosol] + NADH [cytosol] -> 2-Demethylmenaquinol 8 [cytosol] + 2.8 H+ [extracellular space] + NAD+ [cytosol] | several | 1.6.5.3 | nox [WP_003056153.1] | -
NADH9: NADH dehydrogenase (demethylmenaquinone-8 & 0 protons) | 2-Demethylmenaquinone 8 + H+ + NADH -> 2-Demethylmenaquinol 8 + NAD+ | cytosol | 1.6.5.3 | WP_003059590.1 or SDSE_RS11215 or WP_014611922.1 | -
SNG3PQOR: sn-glycerol 3-phosphate:quinone oxidoreductase | Glycerol 3-phosphate + Chinone <-> Dihydroxyacetone phosphate + Hydroquinone | cytosol | - | WP_015058076.1 | -
CYTBD2: cytochrome oxidase bd (menaquinol-8: 2 protons) | 2 H+ [cytosol] + Menaquinol 8 [cytosol] + 0.5 O2 [cytosol] -> H2O [cytosol] + 2 H+ [extracellular space] + Menaquinone 8 [cytosol] | several | 1.10.3.12 | 759913.3.82_17.peg or 759913.3.83_19.peg | -
NADH10: NADH dehydrogenase (menaquinone-8 & 0 protons) | H+ + Menaquinone 8 + NADH -> Menaquinol 8 + NAD+ | cytosol | 1.6.5.3 | WP_014611922.1 or SDSE_RS11215 or WP_003059590.1 | -
NADH7: NADH dehydrogenase (menaquinone-8 & 2 protons) | 3 H+ [cytosol] + Menaquinone 8 [cytosol] + NADH [cytosol] -> 2 H+ [extracellular space] + Menaquinol 8 [cytosol] + NAD+ [cytosol] | several | 1.6.5.3 | nox [WP_003056153.1] | -

Genes: SDSE_RS14210, SDSE_RS14215, SDSE_RS14220, I6H74_RS05285, SDSE_RS14200, SDSE_RS14205, 759913.3.82_17.peg, 759913.3.83_19.peg, SDSE_RS18205, SDSE_RS18060, I6H74_RS05670, SDSE_RS11220, I6H74_RS01010, WP_014611922.1, SDSE_RS11215, WP_003059590.1, nox, WP_015058076.1